One subsystem of AGORA2 Staphylococcus aureus subsp aureus H29, a genome-scale metabolic model of Staphylococcus aureus subsp aureus H29, version 2.01: 4 reactions and 5 genes.

reaction | equation | compartment | EC | gene rule | PMID
8-amino-7-oxononanoate synthase | L-alanine + proton + Pimeloyl-CoA <-> 8-Amino-7-oxononanoate + Carbon dioxide + Coenzyme A | cytosol | 2.3.1.47 | - | -
adenosylmethionine-8-amino-7-oxononanoate transaminase | 8-Amino-7-oxononanoate + S-Adenosyl-L-methionine <-> S-Adenosyl-4-methylthio-2-oxobutanoate + 7,8-Diaminononanoate | cytosol | 2.6.1.62 | 1258575.3.1021.peg | -
biotin-carboxyl-carrier-protein:carbon-dioxide ligase (ADP-forming) | Holocarboxylase (biotin covalent bound to Lys residue of apoC) + ATP + Bicarbonate -> ADP + Carboxybiotin-carboxyl-carrier protein + proton + hydrogenphosphate | cytosol | - | D835_RS0114350 and unknown gene and D835_RS0111205 and D835_RS0114355 | -
Biotin synthase | S-Adenosyl-L-methionine + Dethiobiotin + Sulfur -> Biotin + 5-Deoxyadenosine + proton + L-methionine | cytosol | 2.8.1.6 | 1258575.3.1022.peg | -

Genes: 1258575.3.1021.peg, D835_RS0114350, D835_RS0111205, D835_RS0114355, 1258575.3.1022.peg

Subsystem: Biotin metabolism